EC_iCH360_unadjusted_kcats (klamt-lab/COBRA-k): Histidine metabolism
Organism: Escherichia coli str. K-12 substr. MG1655
12 reactions and 8 genes.
The model file names no subsystems; reactions are grouped by the subsystem or pathway that their identifiers have in BiGG, VMH, KEGG or MetaCyc, so a group may be only a fragment of its pathway.

reaction | equation | compartment | EC | gene rule | PMID
ATPPRT_fw: ATP phosphoribosyltransferase | ATP + 5-Phospho-alpha-D-ribose 1-diphosphate -> Diphosphate + 1-(5-Phosphoribosyl)-ATP | cytosol | 2.4.2.17 | CPLX0-7614 | -
PRATPP_fw: Phosphoribosyl-ATP pyrophosphatase | H2O + 1-(5-Phosphoribosyl)-ATP -> H+ + Diphosphate + 1-(5-Phosphoribosyl)-AMP | cytosol | 3.6.1.31 | HISTCYCLOPRATPPHOS | -
PRAMPC_fw: Phosphoribosyl-AMP cyclohydrolase | H2O + 1-(5-Phosphoribosyl)-AMP -> 1-(5-Phosphoribosyl)-5-[(5-phosphoribosylamino)methylideneamino]imidazole-4-carboxamide | cytosol | 3.5.4.19 | HISTCYCLOPRATPPHOS | -
PRMICI_fw: 1-(5-phosphoribosyl)-5-[(5-phosphoribosylamino)methylideneamino)imidazole-4-carboxamide isomerase | 1-(5-Phosphoribosyl)-5-[(5-phosphoribosylamino)methylideneamino]imidazole-4-carboxamide -> 5-[(5-phospho-1-deoxyribulos-1-ylamino)methylideneamino]-1-(5-phosphoribosyl)imidazole-4-carboxamide | cytosol | 5.3.1.16 | PRIBFAICARPISOM-MONOMER | -
IG3PS_fw: Imidazole-glycerol-3-phosphate synthase | L-Glutamine + 5-[(5-phospho-1-deoxyribulos-1-ylamino)methylideneamino]-1-(5-phosphoribosyl)imidazole-4-carboxamide -> 5-Amino-1-(5-Phospho-D-ribosyl)imidazole-4-carboxamide + D-erythro-1-(Imidazol-4-yl)glycerol 3-phosphate + L-Glutamate + H+ | cytosol | 4.1.3.-, 2.4.2.- | GLUTAMIDOTRANS-CPLX | -
IGPDH_fw: Imidazoleglycerol-phosphate dehydratase | D-erythro-1-(Imidazol-4-yl)glycerol 3-phosphate -> H2O + 3-(Imidazol-4-yl)-2-oxopropyl phosphate | cytosol | 4.2.1.19 | IMIDHISTID-CPLX | -
HSTPT_fw: Histidinol-phosphate transaminase | L-Glutamate + 3-(Imidazol-4-yl)-2-oxopropyl phosphate -> 2-Oxoglutarate + L-Histidinol phosphate | cytosol | 2.6.1.9 | HISTPHOSTRANS-CPLX | -
HISTP_fw: Histidinol-phosphatase | H2O + L-Histidinol phosphate -> L-Histidinol + Phosphate | cytosol | 3.1.3.15 | IMIDHISTID-CPLX | -
HISTD_fw: Histidinol dehydrogenase | H2O + L-Histidinol + 2 Nicotinamide adenine dinucleotide -> 3 H+ + L-Histidine + 2 Nicotinamide adenine dinucleotide - reduced | cytosol | 1.1.1.23 | HISTDEHYD-CPLX | -
PRMICI_bw: 1-(5-phosphoribosyl)-5-[(5-phosphoribosylamino)methylideneamino)imidazole-4-carboxamide isomerase | 5-[(5-phospho-1-deoxyribulos-1-ylamino)methylideneamino]-1-(5-phosphoribosyl)imidazole-4-carboxamide -> 1-(5-Phosphoribosyl)-5-[(5-phosphoribosylamino)methylideneamino]imidazole-4-carboxamide | cytosol | 5.3.1.16 | PRIBFAICARPISOM-MONOMER | -
PRPPS_fw: Phosphoribosylpyrophosphate synthetase | ATP + Alpha-D-Ribose 5-phosphate -> AMP + H+ + 5-Phospho-alpha-D-ribose 1-diphosphate | cytosol | 2.7.6.1 | CPLX0-8299 | -
PRPPS_bw: Phosphoribosylpyrophosphate synthetase | AMP + H+ + 5-Phospho-alpha-D-ribose 1-diphosphate -> ATP + Alpha-D-Ribose 5-phosphate | cytosol | 2.7.6.1 | CPLX0-8299 | -